One subsystem of Skeletal Muscle ['T3(81437)'] (ACabbia/tissueModels-distance), a genome-scale metabolic model of an organism or community that the file does not name: 5 reactions and 4 genes.
The model file names no subsystems; reactions are grouped by the subsystem or pathway that their identifiers have in BiGG, VMH, KEGG or MetaCyc, so a group may be only a fragment of its pathway.

1. glycerate kinase, EC 2.7.1.165, 2.7.1.31
   ATP(4-) + D-glycerate → 2-phosphonato-D-glycerate(3-) + ADP(3-) + H+  (cytoplasm)

2. phosphoglycerate dehydrogenase, EC 1.1.1.95
   3-phosphonato-D-glycerate(3-) + NAD(1-) → 3-phosphonatooxypyruvate(3-) + H+ + NADH(2-)  (cytoplasm)
   Genes: HGNC:8923

3. phosphoserine transaminase, EC 2.6.1.52
   3-phosphonatooxypyruvate(3-) + L-glutamate(1-) → 2-oxoglutarate(2-) + O-phospho-L-serine  (cytoplasm)
   Genes: HGNC:19129

4. phosphoserine phosphatase (L-serine), EC 3.1.3.3
   H2O + O-phospho-L-serine → phosphate + L-serine  (cytoplasm)
   Genes: HGNC:9577

5. glycine hydroxymethyltransferase, reversible, EC 2.1.2.1
   L-serine + (6S)-5,6,7,8-tetrahydrofolate(2-) ⇌ glycine + H2O + (6R)-5,10-methylenetetrahydrofolate(2-)  (cytoplasm)
   Genes: HGNC:10850

Genes: HGNC:10850, HGNC:8923, HGNC:19129, HGNC:9577

Subsystem: Glycine and Serine Metabolism